One subsystem of SRR9206372.asm1 (Gibbons-Lab/2021_microbiome_course_data), a genome-scale metabolic model of an organism or community that the file does not name: 6 reactions and 6 genes.
The model file names no subsystems; reactions are grouped by the subsystem or pathway that their identifiers have in BiGG, VMH, KEGG or MetaCyc, so a group may be only a fragment of its pathway.

1. Deamino-NAD+ nucleotidohydrolase, EC 3.6.1.22, 3.6.1.9
   Deamino-NAD+ + H2O → AMP + 2 H+ + Nicotinate D-ribonucleotide  (cytosol)
   Genes: k141_35_3

2. 5'-nucleotidase, EC 3.1.3.-, 3.1.3.5
   H2O + Nicotinate D-ribonucleotide → Nicotinate D-ribonucleoside + Phosphate  (cytosol)
   Genes: k141_48_299

3. Nicotinate-mononucleotide adenylyltransferase, EC 6.3.5.1
   ATP + Deamino-NAD+ + L-Glutamine + H2O → AMP + L-Glutamate + H+ + NAD+ + Diphosphate  (cytosol)
   Genes: k141_5_44 or k141_7_36

4. Nicotinamide ribonucleotide phosphohydrolase, EC 3.1.3.-, 3.1.3.5
   H2O + NMN → Phosphate + N Ribosylnicotinamide  (cytosol)
   Genes: k141_48_299

5. Purine nucleoside phosphorylase, EC 2.4.2.1
   Phosphate + N Ribosylnicotinamide ⇌ H+ + Nicotinamide + Alpha-D-Ribose 1-phosphate  (cytosol)
   Genes: k141_16_23 or k141_30_68

6. Nucleotide phosphatase, EC 2.4.2.1
   H+ + Nicotinate + Alpha-D-Ribose 1-phosphate → Nicotinate D-ribonucleoside + Phosphate  (cytosol)
   Genes: k141_30_68

Subsystem: NAD Metabolism